One subsystem of blankName (QuantitativeBiology/ai-hackathon-humangem), a genome-scale metabolic model of Homo sapiens: 59 reactions and 38 genes.

1. linoleoyl-CoA,ferrocytochrome b5:oxygen oxidoreductase (6,7 cis-dehydrogenating), EC 1.14.19.3
   H+ + linoleoyl-CoA + NADPH + O2 → gamma-linolenoyl-CoA + 2 H2O + NADP+  (cytosol)
   Genes: FADS2 or FADS1 or FADS3

2. MAR02371, EC 2.3.1.199
   gamma-linolenoyl-CoA + H+ + malonyl-CoA → 3-oxo-dihomo-gamma-linolenoyl-CoA + CO2 + CoA  (cytosol)
   Genes: ELOVL5 or ELOVL1 or ELOVL4 or ELOVL3 or ELOVL7 or ELOVL6 or ELOVL2
   Evidence: PMID 10970790, 10970790

3. MAR02374
   3-oxo-dihomo-gamma-linolenoyl-CoA + H+ + NADPH → 3(S)-hydroxy-dihomo-gamma-linolenoyl-CoA + NADP+  (cytosol)

4. MAR02376
   3(S)-hydroxy-dihomo-gamma-linolenoyl-CoA → H2O + trans-2-cis,cis,cis-8,11,14-eicosatetraenoyl-CoA  (cytosol)

5. MAR02378, EC 1.3.1.93
   H+ + NADPH + trans-2-cis,cis,cis-8,11,14-eicosatetraenoyl-CoA → dihomo-gamma-linolenoyl-CoA + NADP+  (cytosol)
   Genes: TECR or TECRL
   Evidence: PMID 10970790, 10970790

6. MAR02380, EC 1.14.19.-
   dihomo-gamma-linolenoyl-CoA + H+ + NADPH + O2 → arachidonyl-CoA + 2 H2O + NADP+  (cytosol)
   Genes: FADS2 or FADS1 or FADS3

7. MAR02383, EC 2.3.1.199
   arachidonyl-CoA + H+ + malonyl-CoA → 3-oxo-docosa-7,10,13,16-all-cis-tetraenoyl-CoA + CO2 + CoA  (cytosol)
   Genes: ELOVL5 or ELOVL1 or ELOVL4 or ELOVL3 or ELOVL7 or ELOVL6 or ELOVL2
   Evidence: PMID 10970790, 10970790

8. MAR02387, EC 1.1.1.330
   3-oxo-docosa-7,10,13,16-all-cis-tetraenoyl-CoA + H+ + NADPH → 3(S)-hydroxy-docosa-7,10,13,16-all-cis-tetraenoyl-CoA + NADP+  (cytosol)
   Genes: HSD17B12
   Evidence: PMID 10970790, 10970790

9. MAR02389, EC 4.2.1.134
   3(S)-hydroxy-docosa-7,10,13,16-all-cis-tetraenoyl-CoA → (2E,7Z,10Z,13Z,16Z)-docosapentaenoyl-CoA + H2O  (cytosol)
   Genes: HACD3 or HIGD2A or HACD1 or HACD4 or HACD2
   Evidence: PMID 10970790, 10970790

10. MAR02391
   (2E,7Z,10Z,13Z,16Z)-docosapentaenoyl-CoA + H+ + NADPH → (7Z,10Z,13Z,16Z)-docosatetraenoyl-CoA + NADP+  (cytosol)

11. MAR02393
   (7Z,10Z,13Z,16Z)-docosatetraenoyl-CoA + H+ + NADPH + O2 → (4Z,7Z,10Z,13Z,16Z)-docosapentaenoyl-CoA + 2 H2O + NADP+  (cytosol)

12. MAR02395, EC 2.3.1.199
   (7Z,10Z,13Z,16Z)-docosatetraenoyl-CoA + H+ + malonyl-CoA → 3-oxo-tetracosa-9,12,15,18-all-cis-tetraenoyl-CoA + CO2 + CoA  (cytosol)
   Genes: ELOVL5 or ELOVL1 or ELOVL4 or ELOVL3 or ELOVL7 or ELOVL6 or ELOVL2

13. MAR02397, EC 1.1.1.330
   3-oxo-tetracosa-9,12,15,18-all-cis-tetraenoyl-CoA + H+ + NADPH → 3(S)-hydroxy-tetracosa-12,15,18,21-all-cis-tetraenoyl-CoA + NADP+  (cytosol)
   Genes: HSD17B12
   Evidence: PMID 10970790, 10970790

14. MAR02399, EC 4.2.1.134
   3(S)-hydroxy-tetracosa-12,15,18,21-all-cis-tetraenoyl-CoA → 2-trans-9,12,15,18-all-cis-tetracosapentaenoyl-CoA + H2O  (cytosol)
   Genes: HACD3 or HIGD2A or HACD1 or HACD4 or HACD2
   Evidence: PMID 10970790, 10970790

15. MAR02401, EC 1.3.1.93
   2-trans-9,12,15,18-all-cis-tetracosapentaenoyl-CoA + H+ + NADPH → (9Z,12Z,15Z,18Z)-tetracosatetraenoyl-CoA + NADP+  (cytosol)
   Genes: TECR or TECRL
   Evidence: PMID 10970790, 10970790, 10970790

16. MAR02403
   (9Z,12Z,15Z,18Z)-tetracosatetraenoyl-CoA + H+ + NADPH + O2 → (6Z,9Z,12Z,15Z,18Z)-tetracosapentaenoyl-CoA + 2 H2O + NADP+  (cytosol)

17. MAR02415, EC 2.3.1.199
   dihomo-gamma-linolenoyl-CoA + H+ + malonyl-CoA → 3-oxo-docosa-cis,cis,cis-10,13,16-trienoyl-CoA + CO2 + CoA  (cytosol)
   Genes: ELOVL5 or ELOVL1 or ELOVL4 or ELOVL3 or ELOVL7 or ELOVL6 or ELOVL2
   Evidence: PMID 10970790, 10970790

18. MAR02417, EC 1.1.1.330
   3-oxo-docosa-cis,cis,cis-10,13,16-trienoyl-CoA + H+ + NADPH → 3(S)-hydroxy-10,13,16-all-cis-docosatrienoyl-CoA + NADP+  (cytosol)
   Genes: HSD17B12
   Evidence: PMID 10970790, 10970790

19. MAR02419, EC 4.2.1.134
   3(S)-hydroxy-10,13,16-all-cis-docosatrienoyl-CoA → H2O + trans,cis,cis,cis-2,10,13,16-docosatetraenoyl-CoA  (cytosol)
   Genes: HACD3 or HIGD2A or HACD1 or HACD4 or HACD2
   Evidence: PMID 10970790, 10970790

20. MAR02421, EC 1.3.1.93
   H+ + NADPH + trans,cis,cis,cis-2,10,13,16-docosatetraenoyl-CoA → 10,13,16-docosatrienoyl-CoA + NADP+  (cytosol)
   Genes: TECR or TECRL
   Evidence: PMID 10970790, 10970790

21. MAR02408, EC 1.3.3.6
   (6Z,9Z,12Z,15Z,18Z)-tetracosapentaenoyl-CoA + FAD → FADH2 + trans-2-all-cis-6,9,12,15,18-tetracosahexaenoyl-CoA  (peroxisome)
   Genes: ACOX3 or ACOX1
   Evidence: PMID 11734209, 11734209

22. MAR02409, EC 4.2.1.17
   H2O + trans-2-all-cis-6,9,12,15,18-tetracosahexaenoyl-CoA → 3(S)-hydroxy-tetracosa-6,9,12,15,18-all-cis-pentaenoyl-CoA  (peroxisome)
   Genes: HADHA and EHHADH and ECI1 and ECI2
   Evidence: PMID 11734209, 11734209

23. MAR02410, EC 1.1.1.35, 1.1.1.211
   3(S)-hydroxy-tetracosa-6,9,12,15,18-all-cis-pentaenoyl-CoA + NAD+ → 3-oxo-all-cis-6,9,12,15,18-tetracosapentaenoyl-CoA + H+ + NADH  (peroxisome)
   Genes: ACAA1 and EHHADH and HSD17B4
   Evidence: PMID 11734209, 11734209

24. (4Z,7Z,10Z,13Z,16Z)-docosapentaenoyl-CoA:acetyl-CoA C-acyltransferase, EC 2.3.1.16
   3-oxo-all-cis-6,9,12,15,18-tetracosapentaenoyl-CoA + CoA → (4Z,7Z,10Z,13Z,16Z)-docosapentaenoyl-CoA + acetyl-CoA  (peroxisome)
   Genes: ACAA1 and MYO5B
   Evidence: PMID 11734209, 11734209

25. MAR03469, EC 2.3.1.16
   (4Z,7Z,10Z)-hexadecatrienoyl-CoA + acetyl-CoA ⇌ 3-oxo-(6Z,9Z,12Z)-octadecatrienoyl-CoA + CoA  (peroxisome)
   Genes: ACAA1 and MYO5B
   Evidence: PMID 10407780, 7775433

26. MAR03468, EC 1.1.1.35, 1.1.1.211
   3(S)-hydroxy-(6Z,9Z,12Z)-octadecatrienoyl-CoA + NAD+ ⇌ 3-oxo-(6Z,9Z,12Z)-octadecatrienoyl-CoA + H+ + NADH  (peroxisome)
   Genes: ACAA1 and EHHADH and HSD17B4
   Evidence: PMID 10407780, 7775433

27. MAR02423, EC 2.3.1.199
   H+ + linoleoyl-CoA + malonyl-CoA → 3-oxoeicosa-cis,cis-11,14-dienoyl-CoA + CO2 + CoA  (cytosol)
   Genes: ELOVL5 or ELOVL1 or ELOVL4 or ELOVL3 or ELOVL7 or ELOVL6 or ELOVL2
   Evidence: PMID 10970790, 10970790

28. MAR02426, EC 1.1.1.330
   3-oxoeicosa-cis,cis-11,14-dienoyl-CoA + H+ + NADPH → (3S)-hydroxy-eicosa-cis,cis-11,14-dienoyl-CoA + NADP+  (cytosol)
   Genes: HSD17B12
   Evidence: PMID 10970790, 10970790

29. MAR02428, EC 4.2.1.134
   (3S)-hydroxy-eicosa-cis,cis-11,14-dienoyl-CoA → H2O + trans,cis,cis-2,11,14-eicosatrienoyl-CoA  (cytosol)
   Genes: HACD3 or HIGD2A or HACD1 or HACD4 or HACD2
   Evidence: PMID 10970790, 10970790

30. MAR02430, EC 1.3.1.93
   H+ + NADPH + trans,cis,cis-2,11,14-eicosatrienoyl-CoA → (11Z,14Z)-eicosadienoyl-CoA + NADP+  (cytosol)
   Genes: TECR or TECRL
   Evidence: PMID 10970790, 10970790

31. MAR02433, EC 2.3.1.199
   (11Z,14Z)-eicosadienoyl-CoA + H+ + malonyl-CoA → 3-oxodocasa-cis,cis-13,16-dienoyl-CoA + CO2 + CoA  (cytosol)
   Genes: ELOVL5 or ELOVL1 or ELOVL4 or ELOVL3 or ELOVL7 or ELOVL6 or ELOVL2
   Evidence: PMID 10970790, 10970790

32. MAR02434, EC 1.1.1.330
   3-oxodocasa-cis,cis-13,16-dienoyl-CoA + H+ + NADPH → (3S)-hydroxy-docasa-cis,cis-13,16-dienoyl-CoA + NADP+  (cytosol)
   Genes: HSD17B12
   Evidence: PMID 10970790, 10970790

33. MAR02435, EC 4.2.1.134
   (3S)-hydroxy-docasa-cis,cis-13,16-dienoyl-CoA → H2O + trans,cis,cis-2,13,16-docasatrienoyl-CoA  (cytosol)
   Genes: HACD3 or HIGD2A or HACD1 or HACD4 or HACD2
   Evidence: PMID 10970790, 10970790

34. MAR02436, EC 1.3.1.93
   H+ + NADPH + trans,cis,cis-2,13,16-docasatrienoyl-CoA → (13Z,16Z)-docosadienoyl-CoA + NADP+  (cytosol)
   Genes: TECR or TECRL
   Evidence: PMID 10970790, 10970790

35. MAR03444, EC 1.3.8.7, 1.3.8.8, 1.3.8.9, 1.3.99.-
   arachidonyl-CoA + FAD → 2-trans-cis,cis,cis,cis-4,8,11,14-eicosapentaenoyl-CoA + FADH2  (mitochondria)
   Genes: ACADVL or ACADL or ACADM or ACAD9
   Evidence: PMID 10407780, 7775433

36. MAR03445, EC 5.3.3.8
   2-trans-cis,cis,cis,cis-4,8,11,14-eicosapentaenoyl-CoA → trans-3-cis-5,8,11,14-eicosapentaenoyl-CoA  (mitochondria)
   Genes: ECI1 or ECI2
   Evidence: PMID 7775433, 10407780, 7775433, 10407780

37. MAR03446, EC 1.3.1.34
   2-trans-cis,cis,cis,cis-4,8,11,14-eicosapentaenoyl-CoA + H+ + NADPH → NADP+ + trans-3-cis-8,11,14-eicosatetraenoyl-CoA  (mitochondria)
   Genes: DECR1
   Evidence: PMID 10407780, 7775433

38. MAR03447, EC 5.3.3.8, 5.3.3.-
   trans-3-cis-8,11,14-eicosatetraenoyl-CoA → trans-2-cis,cis,cis-8,11,14-eicosatetraenoyl-CoA  (mitochondria)
   Genes: ECH1 or ECI1 or ECI2
   Evidence: PMID 10407780, 7775433

39. MAR03449, EC 4.2.1.17
   H2O + trans-2-cis,cis,cis-8,11,14-eicosatetraenoyl-CoA → 3(S)-hydroxy-dihomo-gamma-linolenoyl-CoA  (mitochondria)
   Genes: HADHA
   Evidence: PMID 7775433, 10407780, 10970790, 10970790

40. MAR03450, EC 1.1.1.35, 1.1.1.211
   3(S)-hydroxy-dihomo-gamma-linolenoyl-CoA + NAD+ → 3-oxo-dihomo-gamma-linolenoyl-CoA + H+ + NADH  (mitochondria)
   Genes: HSD17B10 and HADHA and HADH
   Evidence: PMID 7775433, 10407780, 10970790, 10970790

41. MAR03448, EC 1.3.8.7, 1.3.8.8, 1.3.8.9, 1.3.99.-
   dihomo-gamma-linolenoyl-CoA + FAD → FADH2 + trans-2-cis,cis,cis-8,11,14-eicosatetraenoyl-CoA  (mitochondria)
   Genes: ACADVL or ACADL or ACADM or ACAD9

42. MAR03452, EC 1.3.8.7, 1.3.8.8, 1.3.8.9, 1.3.99.-
   FAD + gamma-linolenoyl-CoA → (2E,6Z,9Z,12Z)-octadecatetraenoyl-CoA + FADH2  (mitochondria)
   Genes: ACADVL or ACADL or ACADM or ACAD9
   Evidence: PMID 10407780, 7775433

43. MAR03453, EC 4.2.1.17
   (2E,6Z,9Z,12Z)-octadecatetraenoyl-CoA + H2O → 3(S)-hydroxy-(6Z,9Z,12Z)-octadecatrienoyl-CoA  (mitochondria)
   Genes: HADHA
   Evidence: PMID 10407780, 7775433

44. MAR03454, EC 1.1.1.35, 1.1.1.211
   3(S)-hydroxy-(6Z,9Z,12Z)-octadecatrienoyl-CoA + NAD+ ⇌ 3-oxo-(6Z,9Z,12Z)-octadecatrienoyl-CoA + H+ + NADH  (mitochondria)
   Genes: HSD17B10 and HADHA and HADH
   Evidence: PMID 10407780, 7775433

45. MAR03455, EC 2.3.1.16, 1.1.1.211
   (4Z,7Z,10Z)-hexadecatrienoyl-CoA + acetyl-CoA ⇌ 3-oxo-(6Z,9Z,12Z)-octadecatrienoyl-CoA + CoA  (mitochondria)
   Genes: HADHA and HADHB and ACAA2
   Evidence: PMID 10407780, 7775433

46. MAR03456, EC 1.3.8.7, 1.3.8.8, 1.3.8.9, 1.3.99.-
   (4Z,7Z,10Z)-hexadecatrienoyl-CoA + O2 → (2E,4Z,7Z,10Z)-hexadecatetraenoyl-CoA + H2O2  (mitochondria)
   Genes: ACADVL or ACADL or ACADM or ACAD9
   Evidence: PMID 10407780, 7775433

47. MAR03457, EC 1.3.1.34
   (2E,4Z,7Z,10Z)-hexadecatetraenoyl-CoA + H+ + NADPH ⇌ (3Z,7Z,10Z)-hexadecatrienoyl-CoA + NADP+  (mitochondria)
   Genes: DECR1
   Evidence: PMID 10407780, 7775433

48. MAR03458, EC 5.3.3.8
   (3Z,7Z,10Z)-hexadecatrienoyl-CoA → trans,cis,cis-2,7,10-hexadecatrienoyl-CoA  (mitochondria)
   Genes: ECI1 or ECI2
   Evidence: PMID 10407780, 7775433

49. MAR03459, EC 1.3.3.6
   arachidonyl-CoA + FAD → 2-trans-cis,cis,cis,cis-4,8,11,14-eicosapentaenoyl-CoA + FADH2  (peroxisome)
   Genes: ACOX3 or ACOX1
   Evidence: PMID 10407780, 7775433

50. MAR03460, EC 5.3.3.8
   2-trans-cis,cis,cis,cis-4,8,11,14-eicosapentaenoyl-CoA → trans-3-cis-5,8,11,14-eicosapentaenoyl-CoA  (peroxisome)
   Genes: HADHA and EHHADH and ECI1 and ECI2
   Evidence: PMID 7775433, 10407780, 7775433, 10407780

51. MAR03461, EC 1.3.1.34
   2-trans-cis,cis,cis,cis-4,8,11,14-eicosapentaenoyl-CoA + H+ + NADPH → NADP+ + trans-3-cis-8,11,14-eicosatetraenoyl-CoA  (peroxisome)
   Genes: DECR2
   Evidence: PMID 10407780, 7775433

52. MAR03462, EC 5.3.3.8
   trans-3-cis-8,11,14-eicosatetraenoyl-CoA → trans-2-cis,cis,cis-8,11,14-eicosatetraenoyl-CoA  (peroxisome)
   Genes: HADHA and EHHADH and ECI1 and ECI2
   Evidence: PMID 10407780, 7775433

53. MAR03463, EC 4.2.1.17
   H2O + trans-2-cis,cis,cis-8,11,14-eicosatetraenoyl-CoA → 3(S)-hydroxy-dihomo-gamma-linolenoyl-CoA  (peroxisome)
   Genes: HADHA and EHHADH and ECI1 and ECI2
   Evidence: PMID 7775433, 10407780, 10970790, 10970790

54. MAR03464, EC 1.1.1.35, 1.1.1.211
   3(S)-hydroxy-dihomo-gamma-linolenoyl-CoA + NAD+ → 3-oxo-dihomo-gamma-linolenoyl-CoA + H+ + NADH  (peroxisome)
   Genes: ACAA1 and EHHADH and HSD17B4
   Evidence: PMID 7775433, 10407780, 10970790, 10970790

55. MAR03466, EC 1.3.3.6
   FAD + gamma-linolenoyl-CoA → (2E,6Z,9Z,12Z)-octadecatetraenoyl-CoA + FADH2  (peroxisome)
   Genes: ACOX3 or ACOX1
   Evidence: PMID 10407780, 7775433

56. MAR03467, EC 4.2.1.17
   (2E,6Z,9Z,12Z)-octadecatetraenoyl-CoA + H2O → 3(S)-hydroxy-(6Z,9Z,12Z)-octadecatrienoyl-CoA  (peroxisome)
   Genes: HADHA and EHHADH and ECI1 and ECI2
   Evidence: PMID 10407780, 7775433

57. MAR03470, EC 1.3.3.6
   (4Z,7Z,10Z)-hexadecatrienoyl-CoA + FAD → (2E,4Z,7Z,10Z)-hexadecatetraenoyl-CoA + FADH2  (peroxisome)
   Genes: ACOX3 or ACOX1
   Evidence: PMID 10407780, 7775433

58. MAR03471, EC 1.3.1.34
   (2E,4Z,7Z,10Z)-hexadecatetraenoyl-CoA + H+ + NADPH ⇌ (3Z,7Z,10Z)-hexadecatrienoyl-CoA + NADP+  (peroxisome)
   Genes: DECR2
   Evidence: PMID 10407780, 7775433

59. MAR03472, EC 5.3.3.8
   (3Z,7Z,10Z)-hexadecatrienoyl-CoA → trans,cis,cis-2,7,10-hexadecatrienoyl-CoA  (peroxisome)
   Genes: HADHA and EHHADH and ECI1 and ECI2
   Evidence: PMID 10407780, 7775433

Genes: FADS2, FADS1, FADS3, ELOVL5, ELOVL1, ELOVL4, ELOVL3, ELOVL7, ELOVL6, ELOVL2, TECR, TECRL, HSD17B12, HACD3, HIGD2A, HACD1, HACD4, HACD2, ACOX3, ACOX1, HADHA, EHHADH, ECI1, ECI2, ACAA1, HSD17B4, MYO5B, ACADVL, ACADL, ACADM, ACAD9, DECR1, ECH1, HSD17B10, HADH, HADHB, ACAA2, DECR2

Subsystem: Omega-6 fatty acid metabolism